Cardiolipin Biosynthesis CL(i-15:0/i-16:0/17:0/17:0) (PW604089)

Organism: Bos taurus
Category: Metabolic
Propagated by homology from PW465113

Description
Cardiolipin (CL) is an important component of the inner mitochondrial membrane where it constitutes about 20% of the total lipid composition. It is essential for the optimal function of numerous enzymes that are involved in mitochondrial energy metabolism (Wikipedia). Cardiolipin biosynthesis occurs mainly in the mitochondria, but there also exists an alternative synthesis route for CDP-diacylglycerol that takes place in the endoplasmic reticulum. This second route may supplement this pathway. All membrane-localized enzymes are coloured dark green in the image. First, dihydroxyacetone phosphate (or glycerone phosphate) from glycolysis is used by the cytosolic enzyme glycerol-3-phosphate dehydrogenase [NAD(+)] to synthesize sn-glycerol 3-phosphate. Second, the mitochondrial outer membrane enzyme glycerol-3-phosphate acyltransferase esterifies an acyl-group to the sn-1 position of sn-glycerol 3-phosphate to form 1-acyl-sn-glycerol 3-phosphate (lysophosphatidic acid or LPA). Third, the enzyme 1-acyl-sn-glycerol-3-phosphate acyltransferase converts LPA into phosphatidic acid (PA or 1,2-diacyl-sn-glycerol 3-phosphate) by esterifying an acyl-group to the sn-2 position of the glycerol backbone. PA is then transferred to the inner mitochondrial membrane to continue cardiolipin synthesis. Fourth, magnesium-dependent phosphatidate cytidylyltransferase catalyzes the conversion of PA into CDP-diacylglycerol. Fifth, CDP-diacylglycerol--glycerol-3-phosphate 3-phosphatidyltransferase synthesizes phosphatidylglycerophosphate (PGP). Sixth, phosphatidylglycerophosphatase and protein-tyrosine phosphatase dephosphorylates PGP to form phosphatidylglycerol (PG). Last, cardiolipin synthase catalyzes the synthesis of cardiolipin by transferring a phosphatidyl group from a second CDP-diacylglycerol to PG. It requires a divalent metal cation cofactor.

Reactions among these elements
1. Dihydroxyacetone phosphate + NADH => Glycerol 3-phosphate + NAD; catalyst: Glycerol-3-phosphate dehydrogenase [NAD(+)], cytoplasmic (GPD1)
2. Isopentadecanoyl-CoA + Glycerol 3-phosphate => Coenzyme A + LysoPA(i-15:0/0:0); catalyst: Glycerol-3-phosphate acyltransferase

Proteins
Glycerol-3-phosphate dehydrogenase [NAD(+)], cytoplasmic (GPD1, Q5EA88); Glycerol-3-phosphate dehydrogenase [NAD(+)], cytoplasmic (GPD1, Q2HJE6); Phosphatidate cytidylyltransferase 2 (CDS2, A0JNC1); CDP-diacylglycerol--glycerol-3-phosphate 3-phosphatidyltransferase, mitochondrial (PGS1, Q2KJ28); Glycerol-3-phosphate acyltransferase; 1-Acyl-sn-glycerol-3-phosphate acyltransferase epsilon; Phosphatidylglycerophosphatase and protein-tyrosine phosphatase 1; Cardiolipin synthase

Genes in the diagram
GPAM, AGPAT4, PTPMT1, CRLS1

Metabolites
CDP-DG(i-15:0/i-16:0); Coenzyme A; Cytidine monophosphate; Cytidine triphosphate; Dihydroxyacetone phosphate; Glycerol 3-phosphate; Hydrogen Ion; Isohexadecanoyl-CoA; Isopentadecanoyl-CoA; LysoPA(i-15:0/0:0); NAD; NADH; PG(16:0/16:0); Phosphate; Pyrophosphate; Water